# Nucleotide metabolism - Chloroherpeton thalassium
KEGG pathway cts01232
Organism: Chloroherpeton thalassium (Prokaryotes > Bacteria > Chlorobiota > Chloroherpeton)
Genes are placed on KEGG's reference pathway by orthology. The organism may not use every step.
Class: Pathway map

## Guanine ribonucleotide biosynthesis, IMP => GDP,GTP (module M00050, complete in this genome)
(1) IMP => Xanthosine 5'-phosphate. IMP + NAD+ + H2O <=> Xanthosine 5'-phosphate + NADH + H+ (R01130, EC 1.1.1.205). Catalysed by IMP dehydrogenase: Ctha_1197.
(2) Xanthosine 5'-phosphate => GMP. ATP + Xanthosine 5'-phosphate + Ammonia <=> AMP + Diphosphate + GMP (R01230, EC 6.3.5.2). Catalysed by GMP synthase (glutamine-hydrolysing): Ctha_1118. Alternatively: ATP + Xanthosine 5'-phosphate + L-Glutamine + H2O <=> AMP + Diphosphate + GMP + L-Glutamate (R01231, EC 6.3.5.2). Catalysed by GMP synthase (glutamine-hydrolysing): Ctha_1118.
(3) GMP <=> GDP. ATP + GMP <=> ADP + GDP (R00332, EC 2.7.4.8). Catalysed by guanylate kinase: Ctha_0913.
(4) GDP <=> GTP. ATP + GDP <=> ADP + GTP (R00330, EC 2.7.4.6). Catalysed by nucleoside-diphosphate kinase: Ctha_1445.

## Pyrimidine ribonucleotide biosynthesis, UMP => UDP/UTP,CDP/CTP (module M00052, complete in this genome)
(1) UMP <=> UDP. ATP + UMP <=> ADP + UDP (R00158, EC 2.7.4.22). Catalysed by uridylate kinase: Ctha_0527.
(2) UDP <=> UTP. ATP + UDP <=> ADP + UTP (R00156, EC 2.7.4.6). Catalysed by nucleoside-diphosphate kinase: Ctha_1445.
(3) UTP => CTP. ATP + UTP + Ammonia <=> ADP + Orthophosphate + CTP (R00571, EC 6.3.4.2). Catalysed by CTP synthase: Ctha_0764. Alternatively: ATP + UTP + L-Glutamine + H2O <=> ADP + Orthophosphate + CTP + L-Glutamate (R00573, EC 6.3.4.2). Catalysed by CTP synthase: Ctha_0764.
(4) CTP <=> CDP. ATP + CDP <=> ADP + CTP (R00570, EC 2.7.4.6). Catalysed by nucleoside-diphosphate kinase: Ctha_1445.

## Adenine ribonucleotide biosynthesis, IMP => ADP,ATP (module M00049, complete in this genome)
(1) IMP => N6-(1,2-Dicarboxyethyl)-AMP. GTP + IMP + L-Aspartate <=> GDP + Orthophosphate + N6-(1,2-Dicarboxyethyl)-AMP (R01135, EC 6.3.4.4). Catalysed by adenylosuccinate synthase: Ctha_1520.
(2) N6-(1,2-Dicarboxyethyl)-AMP => AMP. N6-(1,2-Dicarboxyethyl)-AMP <=> Fumarate + AMP (R01083, EC 4.3.2.2). Catalysed by adenylosuccinate lyase: Ctha_1546.
(3) AMP <=> ADP. ATP + AMP <=> 2 ADP (R00127, EC 2.7.4.3). Catalysed by adenylate kinase: Ctha_1527.
(4) ADP <=> ATP. ATP + NDP <=> ADP + Nucleoside triphosphate (R00331, EC 2.7.4.6). Catalysed by nucleoside-diphosphate kinase: Ctha_1445.

## Deoxyribonucleotide biosynthesis, ADP/GDP/CDP/UDP => dATP/dGTP/dCTP/dUTP (module M00053, partly present)
(1) ADP => dADP. dADP + Thioredoxin disulfide + H2O <=> Thioredoxin + ADP (R02017, EC 1.17.4.1). Catalysed by ribonucleoside-diphosphate reductase alpha chain: Ctha_1064.
(2) dADP <=> dATP. ATP + dADP <=> ADP + dATP (R01137, EC 2.7.4.6). Catalysed by nucleoside-diphosphate kinase: Ctha_1445.
(3) New starting compound: GDP => dGDP. dGDP + Thioredoxin disulfide + H2O <=> GDP + Thioredoxin (R02019, EC 1.17.4.1). Catalysed by ribonucleoside-diphosphate reductase alpha chain: Ctha_1064.
(4) dGDP <=> dGTP. ATP + dGDP <=> ADP + dGTP (R01857, EC 2.7.4.6). Catalysed by nucleoside-diphosphate kinase: Ctha_1445.
(5) New starting compound: CDP => dCDP. dCDP + Thioredoxin disulfide + H2O <=> Thioredoxin + CDP (R02024, EC 1.17.4.1). Catalysed by ribonucleoside-diphosphate reductase alpha chain: Ctha_1064.
(6) dCDP <=> dCTP. ATP + dCDP <=> ADP + dCTP (R02326, EC 2.7.4.6). Catalysed by nucleoside-diphosphate kinase: Ctha_1445.
(7) New starting compound: UDP <=> dUDP. dUDP + Thioredoxin disulfide + H2O <=> Thioredoxin + UDP (R02018, EC 1.17.4.1). Catalysed by ribonucleoside-diphosphate reductase alpha chain: Ctha_1064.
(8) dUDP <=> dUTP. ATP + dUDP <=> ADP + dUTP (R02331, EC 2.7.4.6). Catalysed by nucleoside-diphosphate kinase: Ctha_1445.

## Pyrimidine deoxyribonucleotide biosynthesis, UDP => dTTP (module M00938, partly present)
(1) UDP <=> dUDP. Reaction R02018 (Ctha_1064), as in step 7 of module M00053.
(2) dUDP <=> dUTP. Reaction R02331 (Ctha_1445), as in step 8 of module M00053.
(3) dUTP => dUMP. dUTP + H2O <=> dUMP + Diphosphate (R02100, EC 3.6.1.23). Catalysed by dUTP diphosphatase: Ctha_0713.
(4) dUMP => dTMP. 5,10-Methylenetetrahydrofolate + dUMP + NADPH + H+ <=> Tetrahydrofolate + dTMP + NADP+ (R06613, EC 2.1.1.148). Catalysed by thymidylate synthase (FAD): Ctha_1238.
(5) dTMP => dTDP. ATP + dTMP <=> ADP + dTDP (R02094, EC 2.7.4.9). Catalysed by dTMP kinase: Ctha_2477.
(6) dTDP <=> dTTP. ATP + dTDP <=> ADP + dTTP (R02093, EC 2.7.4.6). Catalysed by nucleoside-diphosphate kinase: Ctha_1445.

## Adenine ribonucleotide degradation, AMP => Urate (module M00958, partly present)
(1) AMP => IMP. Reaction R00181. No gene is listed for this step.
(2) IMP => Inosine. IMP + H2O <=> Inosine + Orthophosphate (R01126, EC 3.1.3.5). Catalysed by 5'/3'-nucleotidase: Ctha_1140; 2',3'-cyclic-nucleotide 2'-phosphodiesterase / 3'-nucleotidase / 5'-nucleotidase: Ctha_0342.
(3) From the substrate of step 1: AMP => Adenosine. AMP + H2O <=> Adenosine + Orthophosphate (R00183, EC 3.1.3.5). Catalysed by 5'/3'-nucleotidase: Ctha_1140; 2',3'-cyclic-nucleotide 2'-phosphodiesterase / 3'-nucleotidase / 5'-nucleotidase: Ctha_0342.
(4) Adenosine => Inosine. Adenosine + H2O <=> Inosine + Ammonia (R01560, EC 3.5.4.4). Catalysed by adenosine deaminase: Ctha_0358; purine-nucleoside/S-methyl-5'-thioadenosine phosphorylase / adenosine deaminase: Ctha_1637.
(5) Inosine <=> Hypoxanthine. Inosine + Orthophosphate <=> Hypoxanthine + alpha-D-Ribose 1-phosphate (R01863, EC 2.4.2.1). Catalysed by purine-nucleoside phosphorylase: Ctha_0253, Ctha_0660; purine-nucleoside/S-methyl-5'-thioadenosine phosphorylase / adenosine deaminase: Ctha_1637.
(6) Hypoxanthine => Xanthine. Reaction R01768 or R01769. No gene is listed for this step.
(7) Xanthine => Urate. Reaction R02103 or R02107. No gene is listed for this step.

## Guanine ribonucleotide degradation, GMP => Urate (module M00959, partly present)
(1) GMP => Guanosine. GMP + H2O <=> Guanosine + Orthophosphate (R01227, EC 3.1.3.5). Catalysed by 5'/3'-nucleotidase: Ctha_1140; 2',3'-cyclic-nucleotide 2'-phosphodiesterase / 3'-nucleotidase / 5'-nucleotidase: Ctha_0342.
(2) Guanosine <=> Guanine. Guanosine + Orthophosphate <=> Guanine + alpha-D-Ribose 1-phosphate (R02147, EC 2.4.2.1). Catalysed by purine-nucleoside phosphorylase: Ctha_0253, Ctha_0660; purine-nucleoside/S-methyl-5'-thioadenosine phosphorylase / adenosine deaminase: Ctha_1637.
(3) Guanine => Xanthine. Reaction R01676. No gene is listed for this step.
(4) Xanthine => Urate. Reaction R02103 or R02107. No gene is listed for this step.

## Further reactions
Adenine <=> AMP. AMP + Diphosphate <=> Adenine + 5-Phospho-alpha-D-ribose 1-diphosphate (R00190, EC 2.4.2.7). Catalysed by adenine phosphoribosyltransferase: Ctha_2712.
Hypoxanthine => IMP. IMP + Diphosphate <=> Hypoxanthine + 5-Phospho-alpha-D-ribose 1-diphosphate (R01132, EC 2.4.2.8). Catalysed by hypoxanthine phosphoribosyltransferase: Ctha_1467.
dGMP => Deoxyguanosine. dGMP + H2O <=> Deoxyguanosine + Orthophosphate (R01968, EC 3.1.3.5). Catalysed by 5'/3'-nucleotidase: Ctha_1140; 2',3'-cyclic-nucleotide 2'-phosphodiesterase / 3'-nucleotidase / 5'-nucleotidase: Ctha_0342.
Deoxyguanosine <=> Guanine. Deoxyguanosine + Orthophosphate <=> Guanine + 2-Deoxy-D-ribose 1-phosphate (R01969, EC 2.4.2.1). Catalysed by purine-nucleoside phosphorylase: Ctha_0253, Ctha_0660.
Guanine => GMP. GMP + Diphosphate <=> Guanine + 5-Phospho-alpha-D-ribose 1-diphosphate (R01229, EC 2.4.2.8). Catalysed by hypoxanthine phosphoribosyltransferase: Ctha_1467.
dGMP <=> dGDP. ATP + dGMP <=> ADP + dGDP (R02090, EC 2.7.4.8). Catalysed by guanylate kinase: Ctha_0913.
Uracil => UMP. UMP + Diphosphate <=> Uracil + 5-Phospho-alpha-D-ribose 1-diphosphate (R00966, EC 2.4.2.9). Catalysed by uracil phosphoribosyltransferase: Ctha_2432.
UMP => Uridine. UMP + H2O <=> Uridine + Orthophosphate (R00963, EC 3.1.3.5). Catalysed by 5'/3'-nucleotidase: Ctha_1140; 2',3'-cyclic-nucleotide 2'-phosphodiesterase / 3'-nucleotidase / 5'-nucleotidase: Ctha_0342.
Uridine <=> Uracil. Uridine + Orthophosphate <=> Uracil + alpha-D-Ribose 1-phosphate (R01876, EC 2.4.2.2). Catalysed by pyrimidine-nucleoside phosphorylase: Ctha_0612.
CMP => Cytidine. CMP + H2O <=> Cytidine + Orthophosphate (R00511, EC 3.1.3.5). Catalysed by 5'/3'-nucleotidase: Ctha_1140; 2',3'-cyclic-nucleotide 2'-phosphodiesterase / 3'-nucleotidase / 5'-nucleotidase: Ctha_0342.
CMP <=> CDP. ATP + CMP <=> ADP + CDP (R00512, EC 2.7.4.25). Catalysed by CMP/dCMP kinase: Ctha_0113.
Cytidine => Uridine. Cytidine + H2O <=> Uridine + Ammonia (R01878, EC 3.5.4.5). Catalysed by cytidine deaminase: Ctha_2314.
Cytidine <=> Cytosine. Cytidine + Orthophosphate <=> Cytosine + alpha-D-Ribose 1-phosphate (R02296, EC 2.4.2.2). Catalysed by pyrimidine-nucleoside phosphorylase: Ctha_0612.
dCMP => dUMP. dCMP + H2O <=> dUMP + Ammonia (R01663, EC 3.5.4.12). Catalysed by dCMP deaminase: Ctha_2080.
dUMP => dUDP. ATP + dUMP <=> ADP + dUDP (R02098, EC 2.7.4.9). Catalysed by dTMP kinase: Ctha_2477.
dUMP => Deoxyuridine. dUMP + H2O <=> Deoxyuridine + Orthophosphate (R02102, EC 3.1.3.5). Catalysed by 5'/3'-nucleotidase: Ctha_1140; 2',3'-cyclic-nucleotide 2'-phosphodiesterase / 3'-nucleotidase / 5'-nucleotidase: Ctha_0342.
Deoxyuridine => dUMP. ATP + Deoxyuridine <=> ADP + dUMP (R02099, EC 2.7.1.21). Catalysed by thymidine kinase: Ctha_2313.
dCMP => Deoxycytidine. dCMP + H2O <=> Deoxycytidine + Orthophosphate (R01664, EC 3.1.3.5). Catalysed by 5'/3'-nucleotidase: Ctha_1140; 2',3'-cyclic-nucleotide 2'-phosphodiesterase / 3'-nucleotidase / 5'-nucleotidase: Ctha_0342.
dCMP <=> dCDP. ATP + dCMP <=> ADP + dCDP (R01665, EC 2.7.4.25). Catalysed by CMP/dCMP kinase: Ctha_0113.
Deoxycytidine => Deoxyuridine. Deoxycytidine + H2O <=> Deoxyuridine + Ammonia (R02485, EC 3.5.4.5). Catalysed by cytidine deaminase: Ctha_2314.
dTMP => Thymidine. dTMP + H2O <=> Thymidine + Orthophosphate (R01569, EC 3.1.3.5). Catalysed by 5'/3'-nucleotidase: Ctha_1140; 2',3'-cyclic-nucleotide 2'-phosphodiesterase / 3'-nucleotidase / 5'-nucleotidase: Ctha_0342.
Thymidine => dTMP. ATP + Thymidine <=> ADP + dTMP (R01567, EC 2.7.1.21). Catalysed by thymidine kinase: Ctha_2313.
Thymidine <=> Thymine. Thymidine + Orthophosphate <=> Thymine + 2-Deoxy-D-ribose 1-phosphate (R01570, EC 2.4.2.2). Catalysed by pyrimidine-nucleoside phosphorylase: Ctha_0612.
dTTP => dTMP. dTTP + H2O <=> dTMP + Diphosphate (R11323, EC 3.6.1.-). Catalysed by nucleoside triphosphate pyrophosphatase: Ctha_1934.
Adenosine <=> Adenine. Adenosine + Orthophosphate <=> Adenine + alpha-D-Ribose 1-phosphate (R01561, EC 2.4.2.1). Catalysed by purine-nucleoside phosphorylase: Ctha_0253, Ctha_0660; purine-nucleoside/S-methyl-5'-thioadenosine phosphorylase / adenosine deaminase: Ctha_1637.
Xanthine => Xanthosine 5'-phosphate. Xanthosine 5'-phosphate + Diphosphate <=> Xanthine + 5-Phospho-alpha-D-ribose 1-diphosphate (R02142, EC 2.4.2.8). Catalysed by hypoxanthine phosphoribosyltransferase: Ctha_1467.
Xanthosine 5'-phosphate => Xanthosine. Xanthosine 5'-phosphate + H2O <=> Xanthosine + Orthophosphate (R02719, EC 3.1.3.5). Catalysed by 5'/3'-nucleotidase: Ctha_1140; 2',3'-cyclic-nucleotide 2'-phosphodiesterase / 3'-nucleotidase / 5'-nucleotidase: Ctha_0342.
Xanthosine <=> Xanthine. Xanthosine + Orthophosphate <=> Xanthine + alpha-D-Ribose 1-phosphate (R02297, EC 2.4.2.1). Catalysed by purine-nucleoside phosphorylase: Ctha_0253, Ctha_0660.
ATP => dATP. ATP + Formate <=> dATP + CO2 + H2O (R11634, EC 1.1.98.6). Catalysed by ribonucleoside-triphosphate reductase (formate): Ctha_0685.
GTP => dGTP. GTP + Formate <=> dGTP + CO2 + H2O (R11633, EC 1.1.98.6). Catalysed by ribonucleoside-triphosphate reductase (formate): Ctha_0685.
UTP => UMP. UTP + H2O <=> UMP + Diphosphate (R00662, EC 3.6.1.-). Catalysed by nucleoside triphosphate pyrophosphatase: Ctha_1934.
UTP => dUTP. UTP + Formate <=> dUTP + CO2 + H2O (R11635, EC 1.1.98.6). Catalysed by ribonucleoside-triphosphate reductase (formate): Ctha_0685.
CTP => CMP. CTP + H2O <=> CMP + Diphosphate (R00515, EC 3.6.1.-). Catalysed by nucleoside triphosphate pyrophosphatase: Ctha_1934.
CTP => dCTP. CTP + Formate <=> dCTP + CO2 + H2O (R11636, EC 1.1.98.6). Catalysed by ribonucleoside-triphosphate reductase (formate): Ctha_0685.
XTP => Xanthosine 5'-phosphate. XTP + H2O <=> Xanthosine 5'-phosphate + Diphosphate (R02720, EC 3.6.1.66). Catalysed by XTP/dITP diphosphohydrolase: Ctha_1841.
dIDP <=> dITP. ATP + dIDP <=> ADP + dITP (R03530, EC 2.7.4.6). Catalysed by nucleoside-diphosphate kinase: Ctha_1445.
dITP => 2'-Deoxyinosine 5'-phosphate. dITP + H2O <=> 2'-Deoxyinosine 5'-phosphate + Diphosphate (R03531, EC 3.6.1.66). Catalysed by XTP/dITP diphosphohydrolase: Ctha_1841.
2'-Deoxyinosine 5'-phosphate => Deoxyinosine. 2'-Deoxyinosine 5'-phosphate + H2O <=> Deoxyinosine + Orthophosphate (R12958, EC 3.1.3.5). Catalysed by 5'/3'-nucleotidase: Ctha_1140; 2',3'-cyclic-nucleotide 2'-phosphodiesterase / 3'-nucleotidase / 5'-nucleotidase: Ctha_0342.
Deoxyinosine <=> Hypoxanthine. Deoxyinosine + Orthophosphate <=> Hypoxanthine + 2-Deoxy-D-ribose 1-phosphate (R02748, EC 2.4.2.1). Catalysed by purine-nucleoside phosphorylase: Ctha_0253, Ctha_0660.
IDP <=> ITP. ATP + IDP <=> ADP + ITP (R00722, EC 2.7.4.6). Catalysed by nucleoside-diphosphate kinase: Ctha_1445.
dAMP <=> dADP. ATP + dAMP <=> ADP + dADP (R01547, EC 2.7.4.3). Catalysed by adenylate kinase: Ctha_1527.
dAMP => Deoxyadenosine. dAMP + H2O <=> Deoxyadenosine + Orthophosphate (R02088, EC 3.1.3.5). Catalysed by 5'/3'-nucleotidase: Ctha_1140; 2',3'-cyclic-nucleotide 2'-phosphodiesterase / 3'-nucleotidase / 5'-nucleotidase: Ctha_0342.
Deoxyadenosine => Deoxyinosine. Deoxyadenosine + H2O <=> Deoxyinosine + Ammonia (R02556, EC 3.5.4.4). Catalysed by adenosine deaminase: Ctha_0358.
Deoxyadenosine <=> Adenine. Deoxyadenosine + Orthophosphate <=> Adenine + 2-Deoxy-D-ribose 1-phosphate (R02557, EC 2.4.2.1). Catalysed by purine-nucleoside phosphorylase: Ctha_0253, Ctha_0660.

## Modules complete in this genome
Adenine ribonucleotide biosynthesis, IMP => ADP,ATP (M00049)
Guanine ribonucleotide biosynthesis, IMP => GDP,GTP (M00050)
Pyrimidine ribonucleotide biosynthesis, UMP => UDP/UTP,CDP/CTP (M00052)
